A KEGG organism pathway
Organism: Neisseria meningitidis NZ-05/33 (serogroup B) (Prokaryotes > Bacteria > Betaproteobacteria > Neisseria)
The steps and any description are KEGG's general ones. This genome's genes are matched to them by orthology.

## Reactions
- Ubiquinone + NADH + H+ => Ubiquinol + NAD+. Ubiquinone + NADH + H+ + 4 H+ <=> Ubiquinol + NAD+ + 4 H+ (R11945, EC 7.1.1.2). Catalysed by NADH-quinone oxidoreductase subunit A: nuoA (NMBNZ0533_0245); NADH-quinone oxidoreductase subunit B: nuoB (NMBNZ0533_0246); NADH-quinone oxidoreductase subunit C: nuoC (NMBNZ0533_0247).

This pathway is Oxidative phosphorylation - Neisseria meningitidis NZ-05/33 (serogroup B).
KEGG pathway nmz00190
Class: Metabolism > Energy metabolism

## Modules complete in this genome
- NADH:quinone oxidoreductase, prokaryotes (M00144)
- Succinate dehydrogenase, prokaryotes (M00149)
- Cytochrome bc1 complex respiratory unit (M00151)
- F-type ATPase, prokaryotes and chloroplasts (M00157)
